Generated by homology with MetaCyc database (JunGeng/Microbiota-D3): glycogen degradation I
Organism: Pseudoflavonifractor capillosus ATCC 29799
4 reactions and 6 genes.

1. phosphoglucomutase;alpha-phosphoglucomutase, EC 5.4.2.2
   alpha-D-glucopyranose 1-phosphate ⇌ D-glucose-6-phosphate  (system)
   Genes: WP_006570864.1

2. glucokinase;alpha-D-glucopyranose 6-kinase;ATP:D-glucose 6-phosphotransferase;hexokinase, EC 2.7.1.1, 2.7.1.2
   ATP + D-Glucose → ADP + D-glucose-6-phosphate + H+  (system)
   Genes: WP_006571473.1 or WP_006572050.1 or WP_006574737.1

3. maltodextrin glucosidase, EC 3.2.1.20
   maltotriose + H2O → D-Glucose + Maltose  (system)
   Genes: WP_006571216.1

4. amylomaltase;maltotriose alpha-1,4-glucanotransferase;maltotriose 4-alpha-glucanotransferase;maltotriose alpha-1,4-D-glucanotransferase, EC 2.4.1.25
   D-Glucose + maltotetraose ⇌ Maltose + maltotriose  (system)
   Genes: WP_006573206.1

Genes: WP_006571473.1, WP_006572050.1, WP_006574737.1, WP_006571216.1, WP_006573206.1, WP_006570864.1